One subsystem of AGORA2 Enterococcus faecium E1321, a genome-scale metabolic model of Enterococcus faecium E1321, version 2.01: 158 reactions and 182 genes.

- 1,2-Diacyl-sn-glycerol (dioctadecanoyl, n-C18:0) [extracellular space] => 1,2-Diacyl-sn-glycerol (dioctadecanoyl, n-C18:0) [cytosol]. 1,2 diacylglycerol transport (extracellular to cytoplasm, n-C18:0), no gene assigned.
- 1,5-Diaminopentane [cytosol] => 1,5-Diaminopentane [extracellular space]. 1,5-Diaminopentane (cadaverine) export, no gene assigned.
- 2-Oxobutanoate [extracellular space] + H+ [extracellular space] <=> 2-Oxobutanoate [cytosol] + H+ [cytosol]. 2-Oxobutanoate transport via proton symport, reversible, no gene assigned.
- Acetaldehyde [extracellular space] <=> Acetaldehyde [cytosol]. Acetaldehyde Reversible Transport, no gene assigned.
- N-acetyl-D-glucosamine [extracellular space] + H+ [extracellular space] => N-acetyl-D-glucosamine [cytosol] + H+ [cytosol]. N-acetylglucosamine transport via proton symport irreversible, no gene assigned.
- N-acetyl-D-glucosamine [extracellular space] + Phosphoenolpyruvate [cytosol] => N-acetyl-D-glucosamine 6-phosphate(2-) [cytosol] + Pyruvate [cytosol]. N-Acetyl-D-glucosamine transport via PEP:Pyr PTS (EC 2.7.1.69), encoded by (OM1_RS06080 or OM1_RS16050) and (OM1_RS16050 or OM1_RS06080) and unknown gene and OM1_RS18975.
- (R)-Acetoin [extracellular space] <=> (R)-Acetoin [cytosol]. R acetoin diffusion, no gene assigned.
- Acetate [extracellular space] <=> Acetate [cytosol]. acetate transporter, no gene assigned.
- Adenosine [extracellular space] + H+ [extracellular space] <=> Adenosine [cytosol] + H+ [cytosol]. Adenosine Transport Cnt3, no gene assigned.
- Adenosylcobalamin [extracellular space] + ATP [cytosol] + H2O [cytosol] => Adenosylcobalamin [cytosol] + ADP [cytosol] + H+ [cytosol] + phosphate [cytosol]. Adenosylcobalamin transport via ABC system, encoded by 1138930.3.412_58.peg.
- L-alanyl-L-aspartate [extracellular space] + ATP [cytosol] + H2O [cytosol] => ADP [cytosol] + L-alanyl-L-aspartate [cytosol] + H+ [cytosol] + phosphate [cytosol]. L-alanyl-L-aspartate transport via ABC system, encoded by (OM1_RS13490 or OM1_RS14340) or (OM1_RS14350 or OM1_RS13480) or (OM1_RS13495 or OM1_RS14345) or (OM1_RS13475 or OM1_RS14365).
- L-alanyl-L-glutamine [extracellular space] + ATP [cytosol] + H2O [cytosol] => ADP [cytosol] + L-alanyl-L-glutamine [cytosol] + H+ [cytosol] + phosphate [cytosol]. L-alanyl-L-glutamine transport via ABC system, encoded by (OM1_RS13490 or OM1_RS14340) or (OM1_RS13480 or OM1_RS14350) or (OM1_RS14345 or OM1_RS13495) or (OM1_RS14365 or OM1_RS13475).
- L-alanyl-L-glutamate [extracellular space] + ATP [cytosol] + H2O [cytosol] => ADP [cytosol] + L-alanyl-L-glutamate [cytosol] + H+ [cytosol] + phosphate [cytosol]. L-alanyl-L-glutamate transport via ABC system, encoded by (OM1_RS14340 or OM1_RS13490) or (OM1_RS14350 or OM1_RS13480) or (OM1_RS14345 or OM1_RS13495) or (OM1_RS14365 or OM1_RS13475).
- L-alanylglycine [extracellular space] + ATP [cytosol] + H2O [cytosol] => ADP [cytosol] + L-alanylglycine [cytosol] + H+ [cytosol] + phosphate [cytosol]. L-alanylglycine transport via ABC system, encoded by (OM1_RS14340 or OM1_RS13490) or (OM1_RS14350 or OM1_RS13480) or (OM1_RS13495 or OM1_RS14345) or (OM1_RS14365 or OM1_RS13475).
- L-alanyl-L-histidine [extracellular space] + ATP [cytosol] + H2O [cytosol] => ADP [cytosol] + L-alanyl-L-histidine [cytosol] + H+ [cytosol] + phosphate [cytosol]. L-alanyl-L-histidine transport via ABC system, encoded by (OM1_RS13490 or OM1_RS14340) or (OM1_RS14350 or OM1_RS13480) or (OM1_RS14345 or OM1_RS13495) or (OM1_RS13475 or OM1_RS14365).
- L-alanyl-L-leucine [extracellular space] + ATP [cytosol] + H2O [cytosol] => ADP [cytosol] + L-alanyl-L-leucine [cytosol] + H+ [cytosol] + phosphate [cytosol]. L-alanyl-L-leucine transport via ABC system, encoded by (OM1_RS14340 or OM1_RS13490) or (OM1_RS14350 or OM1_RS13480) or (OM1_RS13495 or OM1_RS14345) or (OM1_RS14365 or OM1_RS13475).
- L-alanine [extracellular space] <=> L-alanine [cytosol]. Transport of Alanine via Pat4, encoded by 1138930.3.1087.peg or 1138930.3.1358.peg or 1138930.3.2432.peg.
- L-alanyl-L-threonine [extracellular space] + ATP [cytosol] + H2O [cytosol] => ADP [cytosol] + L-alanyl-L-threonine [cytosol] + H+ [cytosol] + phosphate [cytosol]. L-alanyl-L-threonine transport via ABC system, encoded by (OM1_RS13490 or OM1_RS14340) or (OM1_RS14350 or OM1_RS13480) or (OM1_RS13495 or OM1_RS14345) or (OM1_RS14365 or OM1_RS13475).
- Arbutin [extracellular space] + Phosphoenolpyruvate [cytosol] => Arbutin 6-phosphate [cytosol] + Pyruvate [cytosol]. arbutin transport via PEP:Pyr PTS, encoded by OM1_RS18975 and (OM1_RS12040 or OM1_RS18195 or OM1_RS16555 or OM1_RS10920) and (OM1_RS12040 or OM1_RS16555 or OM1_RS18195 or OM1_RS10920) and (OM1_RS10920 or OM1_RS18195 or OM1_RS16555 or OM1_RS12040) and unknown gene.
- L-arabinose [extracellular space] + ATP [cytosol] + H2O [cytosol] => ADP [cytosol] + L-arabinose [cytosol] + H+ [cytosol] + phosphate [cytosol]. L-arabinose transport via ABC system (EC 3.6.3.17), encoded by (OM1_RS18620 and OM1_RS18630 and OM1_RS18625) or OM1_RS14290 or OM1_RS07065 or OM1_RS07070 or OM1_RS07075.
- L-arabinose [extracellular space] + H+ [extracellular space] <=> L-arabinose [cytosol] + H+ [cytosol]. L-arabinose transport via proton symport, encoded by OM1_RS14655.
- L-arginine [extracellular space] + H+ [extracellular space] => L-arginine [cytosol] + H+ [cytosol]. L arginine transport in via proton symport, no gene assigned.
- L-arginine [extracellular space] + Ornithine [cytosol] <=> L-arginine [cytosol] + Ornithine [extracellular space]. Y+Lat2 Utilized Transport, encoded by 1138930.3.1077.peg or 1138930.3.1155.peg or 1138930.3.92.peg.
- Arsenobetaine [extracellular space] + ATP [cytosol] + H2O [cytosol] => ADP [cytosol] + Arsenobetaine [cytosol] + H+ [cytosol] + phosphate [cytosol]. arsenobetaine transport in via ABC system, encoded by OM1_RS14830 and OM1_RS14825 and OM1_RS14825.
- ATP [cytosol] + Biotin [extracellular space] + H2O [cytosol] => ADP [cytosol] + Biotin [cytosol] + H+ [cytosol] + phosphate [cytosol]. Biotin transport via ABC system, encoded by 1138930.3.1380_16.peg.
- calcium(2+) [extracellular space] + H+ [cytosol] => calcium(2+) [cytosol] + H+ [extracellular space]. Calcium transport via proton antiport, irreversible, no gene assigned.
- ATP [cytosol] + Cadmium [cytosol] + H2O [cytosol] => ADP [cytosol] + Cadmium [extracellular space] + H+ [cytosol] + phosphate [cytosol]. cadmium transport out via ABC system (EC 3.6.3.3, 3.6.3.46), encoded by OM1_RS07220 or OM1_RS10145 or OM1_RS19115 or OM1_RS10150.
- Cadmium [cytosol] + H+ [extracellular space] + potassium [extracellular space] <=> Cadmium [extracellular space] + H+ [cytosol] + potassium [cytosol]. cadmium transport out via antiport, reversible, encoded by OM1_RS18860.
- potassium [extracellular space] <=> potassium [cytosol]. potassium transport via uniport reversible (facilitated diffusion), no gene assigned.
- H+ [extracellular space] + potassium [cytosol] => H+ [cytosol] + potassium [extracellular space]. potassium proton antiporter irreversible, encoded by (OM1_RS11400 or OM1_RS14510) or OM1_RS18840.
- H+ [extracellular space] + potassium [extracellular space] + Zinc [cytosol] <=> H+ [cytosol] + potassium [cytosol] + Zinc [extracellular space]. Zinc transport out via antiport, encoded by OM1_RS18860.
- ATP [cytosol] + H2O [cytosol] + Zinc [extracellular space] => ADP [cytosol] + H+ [cytosol] + phosphate [cytosol] + Zinc [cytosol]. zinc transport via ABC system (EC 3.6.3.5), encoded by OM1_RS16245 and OM1_RS16255 and OM1_RS16250.
- cellobiose [extracellular space] + Phosphoenolpyruvate [cytosol] => 6-Phospho-beta-D-glucosyl-(1,4)-D-glucose [cytosol] + Pyruvate [cytosol]. cellobiose transport via PEPPyr PTS, encoded by ((OM1_RS06310 or OM1_RS18595 or OM1_RS10415 or OM1_RS17230 or OM1_RS10410 or OM1_RS10460 or OM1_RS10480 or OM1_RS06095 or OM1_RS19490 or OM1_RS10390 or OM1_RS14755) and (OM1_RS10475 or OM1_RS10405 or OM1_RS17225 or OM1_RS18585)) or (OM1_RS10470 or OM1_RS17220 or OM1_RS11140 or OM1_RS10400 or OM1_RS18575).
- ATP [cytosol] + L-cysteinylglycine [extracellular space] + H2O [cytosol] => ADP [cytosol] + L-cysteinylglycine [cytosol] + H+ [cytosol] + phosphate [cytosol]. L-cysteinylglycine transport via ABC system, encoded by (OM1_RS14340 or OM1_RS13490) or (OM1_RS14350 or OM1_RS13480) or (OM1_RS14345 or OM1_RS13495) or (OM1_RS13475 or OM1_RS14365).
- ATP [cytosol] + Choline [extracellular space] + H2O [cytosol] => ADP [cytosol] + Choline [cytosol] + H+ [cytosol] + phosphate [cytosol]. choline transport via ABC system, encoded by OM1_RS13025 and OM1_RS13035 and OM1_RS13030 and OM1_RS13020.
- Choline [extracellular space] + H+ [extracellular space] <=> Choline [cytosol] + H+ [cytosol]. choline transport via proton symport, reversible, encoded by OM1_RS15400 or OM1_RS14500.
- ATP [cytosol] + Choline sulfate [extracellular space] + H2O [cytosol] => ADP [cytosol] + Choline sulfate [cytosol] + H+ [cytosol] + phosphate [cytosol]. Choline ABC transport, encoded by OM1_RS13030 and OM1_RS13025 and OM1_RS13035 and OM1_RS13020.
- CO2 [extracellular space] <=> CO2 [cytosol]. CO2 Transporter via Diffusion, no gene assigned.
- Co2+ [cytosol] <=> Co2+ [extracellular space]. cobalt transport in/out via permease (no H+), encoded by OM1_RS17100.
- ATP [cytosol] + L-Carnitine [extracellular space] + H2O [cytosol] => ADP [cytosol] + L-Carnitine [cytosol] + H+ [cytosol] + phosphate [cytosol]. L-carnitine transport via ABC system, encoded by OM1_RS13020 and OM1_RS13030 and OM1_RS13025 and OM1_RS13035.
- ATP [cytosol] + crotonobetaine [extracellular space] + H2O [cytosol] => ADP [cytosol] + crotonobetaine [cytosol] + H+ [cytosol] + phosphate [cytosol]. Crotono-betaine ABC transport, encoded by OM1_RS14825 and OM1_RS14825 and OM1_RS14830.
- D-alanine [extracellular space] + H+ [extracellular space] <=> D-alanine [cytosol] + H+ [cytosol]. D-Alanine Transport via Proton Symport, encoded by (OM1_RS13235 or OM1_RS18350) or (unknown gene and (OM1_RS13235 or OM1_RS18350)).
- ATP [cytosol] + Gemcitabine [extracellular space] + H2O [cytosol] => ADP [cytosol] + Gemcitabine [cytosol] + H+ [cytosol] + phosphate [cytosol]. Gemcitabine (2,2-difluorodeoxycytidine) Purine nucleoside ABC transporter, no gene assigned.
- 2,2-Difluorodeoxyuridine [cytosol] => 2,2-Difluorodeoxyuridine [extracellular space]. 2,2-Difluorodeoxyuridine export, no gene assigned.
- L-dopa [extracellular space] + Dopamine [cytosol] <=> L-dopa [cytosol] + Dopamine [extracellular space]. L-Dopa/Dopamine antiport, encoded by 1138930.3.2433.peg.
- L-dopa [extracellular space] + Dopamine [cytosol] + H+ [cytosol] + Sodium [extracellular space] <=> L-dopa [cytosol] + Dopamine [extracellular space] + H+ [extracellular space] + Sodium [cytosol]. L-Dopa/Dopamine antiport via Na+ and proton, encoded by 1138930.3.2365.peg.
- ATP [cytosol] + 2-deoxy-D-ribose [extracellular space] + H2O [cytosol] => ADP [cytosol] + 2-deoxy-D-ribose [cytosol] + H+ [cytosol] + phosphate [cytosol]. Deoxyribose transport via ABC system, encoded by unknown genes and OM1_RS17845 and unknown gene.
- H+ [extracellular space] + D-serine [extracellular space] <=> H+ [cytosol] + D-serine [cytosol]. d_Serine transport via proton symport, encoded by OM1_RS13235 or OM1_RS18350.
- H+ [extracellular space] + D-lactate [extracellular space] <=> H+ [cytosol] + D-lactate [cytosol]. D-Lactate Transport via Proton Symport, no gene assigned.
- Ethanol [extracellular space] + H+ [extracellular space] <=> Ethanol [cytosol] + H+ [cytosol]. ethanol reversible transport via proton symport, no gene assigned.
- ATP [cytosol] + Fe2+ [extracellular space] + H2O [cytosol] => ADP [cytosol] + Fe2+ [cytosol] + H+ [cytosol] + phosphate [cytosol]. iron (II) transport via ABC system, encoded by OM1_RS14845.
- ATP [cytosol] + Fe3+ [extracellular space] + H2O [cytosol] => ADP [cytosol] + Fe3+ [cytosol] + H+ [cytosol] + phosphate [cytosol]. iron (III) transport via ABC system (EC 3.6.3.30), no gene assigned.
- ATP [cytosol] + Ferrichrome [extracellular space] + H2O [cytosol] => ADP [cytosol] + Ferrichrome [cytosol] + H+ [cytosol] + phosphate [cytosol]. Ferrichrome transport via ABC module, encoded by OM1_RS13425 and OM1_RS13440 and OM1_RS13430.
- Formate [extracellular space] + H+ [extracellular space] <=> Formate [cytosol] + H+ [cytosol]. formate transport in via proton symport, encoded by OM1_RS13325.
- D-Fructose [extracellular space] + Phosphoenolpyruvate [cytosol] => D-Fructose 1-phosphate [cytosol] + Pyruvate [cytosol]. D-fructose transport via PEP:Pyr PTS, encoded by (OM1_RS16775 or OM1_RS16780 or OM1_RS08925) and (OM1_RS16780 or OM1_RS08925) and OM1_RS18975 and unknown gene and (OM1_RS16780 or OM1_RS08925).
- D-Fructose [extracellular space] <=> D-Fructose [cytosol]. Transport of D-Fructose via Uniport, no gene assigned.
- galactitol [extracellular space] + Phosphoenolpyruvate [cytosol] => Galactitol 1-phosphate [cytosol] + Pyruvate [cytosol]. Galactitol transport via PEP:Pyr PTS, encoded by OM1_RS06270 and OM1_RS06275 and OM1_RS18975 and unknown gene and OM1_RS06280.
- ATP [cytosol] + D-Galactose [extracellular space] + H2O [cytosol] => ADP [cytosol] + D-Galactose [cytosol] + H+ [cytosol] + phosphate [cytosol]. D-galactose transport via ABC system (EC 3.6.3.17), no gene assigned.
- D-Galactose [extracellular space] <=> D-Galactose [cytosol]. Galactose Transport (Uniport), no gene assigned.
- D-Galactose [extracellular space] + 2 H+ [extracellular space] => D-Galactose [cytosol] + 2 H+ [cytosol]. D-Galactose Transport via Proton Symport, encoded by OM1_RS14655.
- D-Glucosamine [extracellular space] + Phosphoenolpyruvate [cytosol] => D-Glucosamine 6-phosphate [cytosol] + Pyruvate [cytosol]. D-glucosamine transport via PEP:Pyr PTS, encoded by OM1_RS18975 and unknown gene.
- ATP [cytosol] + gamma-butyrobetaine [extracellular space] + H2O [cytosol] => ADP [cytosol] + gamma-butyrobetaine [cytosol] + H+ [cytosol] + phosphate [cytosol]. gbbtn[c] ABC transport, encoded by OM1_RS14830 and OM1_RS14825 and OM1_RS14825.
- ATP [cytosol] + D-glucose [extracellular space] + H2O [cytosol] => ADP [cytosol] + D-glucose [cytosol] + H+ [cytosol] + phosphate [cytosol]. D-glucose transport via ABC system (EC 3.6.3.17), encoded by (OM1_RS18625 and OM1_RS18630 and OM1_RS18620) or OM1_RS14290.
- D-glucose [extracellular space] + Phosphoenolpyruvate [cytosol] => D-Glucose 6-phosphate [cytosol] + Pyruvate [cytosol]. D-glucose transport via PEP:Pyr PTS, encoded by (OM1_RS18975 and unknown genes or (OM1_RS18000 and OM1_RS18000).
- ATP [cytosol] + L-glutamine [extracellular space] + H2O [cytosol] => ADP [cytosol] + L-glutamine [cytosol] + H+ [cytosol] + phosphate [cytosol]. L-glutamine transport via ABC system (EC 3.6.3.21), encoded by OM1_RS09100 and unknown gene and OM1_RS07400.
- 4-Aminobutanoate [cytosol] + L-glutamate [extracellular space] <=> 4-Aminobutanoate [extracellular space] + L-glutamate [cytosol]. 4-aminobutyrate/glutamate antiport, encoded by OM1_RS08280.
- ATP [cytosol] + Glycyl-L-asparagine [extracellular space] + H2O [cytosol] => ADP [cytosol] + Glycyl-L-asparagine [cytosol] + H+ [cytosol] + phosphate [cytosol]. Glycyl-L-asparagine transport via ABC system, encoded by (OM1_RS13490 or OM1_RS14340) or (OM1_RS13480 or OM1_RS14350) or (OM1_RS14345 or OM1_RS13495) or (OM1_RS13475 or OM1_RS14365).
- ATP [cytosol] + Glycyl-L-aspartate [extracellular space] + H2O [cytosol] => ADP [cytosol] + Glycyl-L-aspartate [cytosol] + H+ [cytosol] + phosphate [cytosol]. Glycyl-L-aspartate transport via ABC system, encoded by (OM1_RS14340 or OM1_RS13490) or (OM1_RS13480 or OM1_RS14350) or (OM1_RS14345 or OM1_RS13495) or (OM1_RS13475 or OM1_RS14365).
- ATP [cytosol] + glycine betaine [extracellular space] + H2O [cytosol] => ADP [cytosol] + glycine betaine [cytosol] + H+ [cytosol] + phosphate [cytosol]. Glycine betaine transport via ABC system, encoded by (OM1_RS14830 and OM1_RS14825 and OM1_RS14825) or OM1_RS06785 or OM1_RS06780 or OM1_RS14830.
- ATP [cytosol] + Gly-Cys [extracellular space] + H2O [cytosol] => ADP [cytosol] + Gly-Cys [cytosol] + H+ [cytosol] + phosphate [cytosol]. Gly-Cys ABC transporter, encoded by (OM1_RS13490 or OM1_RS14340) or (OM1_RS13480 or OM1_RS14350) or (OM1_RS14345 or OM1_RS13495) or (OM1_RS14365 or OM1_RS13475).
- Glycerol [cytosol] <=> Glycerol [extracellular space]. Glycerol Transport via Channel, encoded by OM1_RS13370 or OM1_RS18150.
- ATP [cytosol] + Glycyl-L-glutamine [extracellular space] + H2O [cytosol] => ADP [cytosol] + Glycyl-L-glutamine [cytosol] + H+ [cytosol] + phosphate [cytosol]. Glycyl-L-glutamine transport via ABC system, encoded by (OM1_RS13490 or OM1_RS14340) or (OM1_RS13480 or OM1_RS14350) or (OM1_RS14345 or OM1_RS13495) or (OM1_RS14365 or OM1_RS13475).
- ATP [cytosol] + Glycyl-L-glutamate [extracellular space] + H2O [cytosol] => ADP [cytosol] + Glycyl-L-glutamate [cytosol] + H+ [cytosol] + phosphate [cytosol]. Glycyl-L-glutamate transport via ABC system, encoded by (OM1_RS14340 or OM1_RS13490) or (OM1_RS14350 or OM1_RS13480) or (OM1_RS14345 or OM1_RS13495) or (OM1_RS14365 or OM1_RS13475).
- Glycylleucine [extracellular space] + H+ [extracellular space] => Glycylleucine [cytosol] + H+ [cytosol]. Transport of Glycylleucine by the Apical Pept1 Amino Acid Transporters, encoded by (OM1_RS13490 or OM1_RS14340) or (OM1_RS14350 or OM1_RS13480) or (OM1_RS14345 or OM1_RS13495) or (OM1_RS14365 or OM1_RS13475).
- ATP [cytosol] + Glycyl-L-methionine [extracellular space] + H2O [cytosol] => ADP [cytosol] + Glycyl-L-methionine [cytosol] + H+ [cytosol] + phosphate [cytosol]. Glycyl-L-methionine transport via ABC system, encoded by (OM1_RS13490 or OM1_RS14340) or (OM1_RS13480 or OM1_RS14350) or (OM1_RS14345 or OM1_RS13495) or (OM1_RS14365 or OM1_RS13475).
- ATP [cytosol] + Glycylphenylalanine [extracellular space] + H2O [cytosol] => ADP [cytosol] + Glycylphenylalanine [cytosol] + H+ [cytosol] + phosphate [cytosol]. Glycyl-L-phenylalanine transport via ABC system, encoded by (OM1_RS13490 or OM1_RS14340) or (OM1_RS13480 or OM1_RS14350) or (OM1_RS13495 or OM1_RS14345) or (OM1_RS14365 or OM1_RS13475).
- ATP [cytosol] + Glycylproline [extracellular space] + H2O [cytosol] => ADP [cytosol] + Glycylproline [cytosol] + H+ [cytosol] + phosphate [cytosol]. Glycyl-L-proline transport via ABC system, encoded by (OM1_RS14340 or OM1_RS13490) or (OM1_RS14350 or OM1_RS13480) or (OM1_RS14345 or OM1_RS13495) or (OM1_RS14365 or OM1_RS13475).
- ATP [cytosol] + Glycyl-L-tyrosine [extracellular space] + H2O [cytosol] => ADP [cytosol] + Glycyl-L-tyrosine [cytosol] + H+ [cytosol] + phosphate [cytosol]. Glycyl-L-tyrosine transport via ABC system, encoded by (OM1_RS13490 or OM1_RS14340) or (OM1_RS13480 or OM1_RS14350) or (OM1_RS14345 or OM1_RS13495) or (OM1_RS14365 or OM1_RS13475).
- Glycine [extracellular space] + H+ [extracellular space] <=> Glycine [cytosol] + H+ [cytosol]. Glycine Reversible Transport via Proton Symport, encoded by 1138930.3.1087_7.peg or 1138930.3.1358_7.peg or 1138930.3.2432_7.peg.
- H2O [extracellular space] <=> H2O [cytosol]. H2O Transport via Diffusion, no gene assigned.
- ATP [cytosol] + H2O [cytosol] + Protoheme [extracellular space] => ADP [cytosol] + H+ [cytosol] + Protoheme [cytosol] + phosphate [cytosol]. Heme transport via ABC system (EC 3.6.3.41), no gene assigned.
- ATP [cytosol] + H2O [cytosol] + Hg2+ [cytosol] => ADP [cytosol] + H+ [cytosol] + Hg2+ [extracellular space] + phosphate [cytosol]. Mercury (Hg+2) ABC transporter, encoded by OM1_RS10150 or OM1_RS19115 or OM1_RS10145 or OM1_RS07220.
- L-histidine [cytosol] <=> L-histidine [extracellular space]. Transport of L-Histidine by Y+ Transporter, encoded by 1138930.3.1212_16.peg.
- 4-Amino-5-hydroxymethyl-2-methylpyrimidine [extracellular space] + ATP [cytosol] + H2O [cytosol] => 4-Amino-5-hydroxymethyl-2-methylpyrimidine [cytosol] + ADP [cytosol] + H+ [cytosol] + phosphate [cytosol]. Hydroxymethylpyrimidine transport via ABC, encoded by 1138930.3.401.peg.
- Hypoxanthine [extracellular space] <=> Hypoxanthine [cytosol]. Hypoxanthine Transport, encoded by OM1_RS18215 or OM1_RS19150.
- H+ [extracellular space] + L-isoleucine [extracellular space] <=> H+ [cytosol] + L-isoleucine [cytosol]. L-isoleucine reversible transport via proton symport, encoded by OM1_RS13245 or OM1_RS10865.
- L-isoleucine [extracellular space] + Sodium [extracellular space] => L-isoleucine [cytosol] + Sodium [cytosol]. Transport of L-Isoleucine  via Sodium Symport, encoded by 1138930.3.1360_27.peg.
- H+ [extracellular space] + Lactulose [extracellular space] <=> H+ [cytosol] + Lactulose [cytosol]. Lactulose transport via proton symport, no gene assigned.
- Lactose [extracellular space] + Phosphoenolpyruvate [cytosol] => Lactose 6-phosphate [cytosol] + Pyruvate [cytosol]. Lactose transport via PEP:Pyr PTS (EC 2.8.3.1), encoded by OM1_RS13810 or OM1_RS13815 or OM1_RS13810.
- ATP [cytosol] + H2O [cytosol] + Lactose [extracellular space] => ADP [cytosol] + H+ [cytosol] + Lactose [cytosol] + phosphate [cytosol]. lactose transport via ABC system (import), encoded by unknown gene and OM1_RS12360 and unknown gene.
- H+ [extracellular space] + L-leucine [extracellular space] <=> H+ [cytosol] + L-leucine [cytosol]. L-leucine reversible transport via proton symport, encoded by OM1_RS13245 or OM1_RS10865.
- L-leucine [extracellular space] + Sodium [extracellular space] => L-leucine [cytosol] + Sodium [cytosol]. Transport of L-Leucine via Sodium Symport, encoded by 1138930.3.1360_27.peg.
- H+ [extracellular space] + L-lysine [extracellular space] <=> H+ [cytosol] + L-lysine [cytosol]. L-lysine reversible transport via proton symport, encoded by 1138930.3.1357_25.peg.
- H+ [extracellular space] + L-lactate [extracellular space] <=> H+ [cytosol] + L-lactate [cytosol]. L-Lactate Reversible Transport via Proton Symport, no gene assigned.
- ATP [cytosol] + H2O [cytosol] + Maltohexaose [extracellular space] => ADP [cytosol] + H+ [cytosol] + Maltohexaose [cytosol] + phosphate [cytosol]. maltohexaose transport via ABC system, encoded by (OM1_RS19355 or OM1_RS19350 or OM1_RS08115) or (OM1_RS08110 or OM1_RS14680) or OM1_RS08120.
- ATP [cytosol] + H2O [cytosol] + maltotriose [extracellular space] => ADP [cytosol] + H+ [cytosol] + maltotriose [cytosol] + phosphate [cytosol]. Maltotriose transport via ABC system (EC 3.6.3), encoded by (OM1_RS14680 or OM1_RS08110) and unknown gene and (OM1_RS19350 or OM1_RS08115 or OM1_RS19355) and OM1_RS08120.
- ATP [cytosol] + H2O [cytosol] + Maltose [extracellular space] => ADP [cytosol] + H+ [cytosol] + Maltose [cytosol] + phosphate [cytosol]. maltose transport via ABC system (EC 3.6.3.19), encoded by (OM1_RS18620 and OM1_RS18625 and OM1_RS18630) or OM1_RS14290 or (OM1_RS12360 and unknown genes or (OM1_RS08120 and (OM1_RS08110 or OM1_RS14680) and (OM1_RS19355 or OM1_RS19350 or OM1_RS08115)).
- Maltose [extracellular space] + Phosphoenolpyruvate [cytosol] => Maltose 6-phosphate [cytosol] + Pyruvate [cytosol]. maltose transport via PEP:Pyr PTS, encoded by unknown gene and OM1_RS18000 and OM1_RS18975 and OM1_RS18000.
- ATP [cytosol] + H2O [cytosol] + mannotriose (beta-1,4) [extracellular space] => ADP [cytosol] + H+ [cytosol] + mannotriose (beta-1,4) [cytosol] + phosphate [cytosol]. mannotriose transport via ABC transporter, no gene assigned.
- ATP [cytosol] + H2O [cytosol] + D-Mannose [extracellular space] => ADP [cytosol] + H+ [cytosol] + D-Mannose [cytosol] + phosphate [cytosol]. mannose transport via ABC transporter, no gene assigned.
- D-Mannose [extracellular space] + Phosphoenolpyruvate [cytosol] => D-Mannose 6-phosphate [cytosol] + Pyruvate [cytosol]. D-mannose transport via PEP:Pyr PTS, encoded by (OM1_RS09785 or OM1_RS14240 or OM1_RS17015) or ((OM1_RS14245 or OM1_RS17010) and (OM1_RS09780 or OM1_RS14250 or OM1_RS17000 or OM1_RS17005) and OM1_RS18975 and unknown gene and (OM1_RS14255 or OM1_RS17005)).
- ATP [cytosol] + H2O [cytosol] + L-methionyl-L-alanine [extracellular space] => ADP [cytosol] + H+ [cytosol] + L-methionyl-L-alanine [cytosol] + phosphate [cytosol]. L-methionyl-L-alanine transport via ABC system, encoded by (OM1_RS14340 or OM1_RS13490) or (OM1_RS14350 or OM1_RS13480) or (OM1_RS13495 or OM1_RS14345) or (OM1_RS13475 or OM1_RS14365).
- ATP [cytosol] + H2O [cytosol] + D-Methionine [extracellular space] => ADP [cytosol] + H+ [cytosol] + D-Methionine [cytosol] + phosphate [cytosol]. D-methionine transport via ABC system, encoded by (OM1_RS11945 or OM1_RS12150) and (OM1_RS12145 or OM1_RS11940) and unknown gene.
- ATP [cytosol] + H2O [cytosol] + L-Methionine Sulfoxide [extracellular space] => ADP [cytosol] + H+ [cytosol] + L-Methionine Sulfoxide [cytosol] + phosphate [cytosol]. L-methionine S-oxide transport via ABC system, encoded by (OM1_RS11945 or OM1_RS12150) and (OM1_RS11940 or OM1_RS12145) and unknown gene.
- ATP [cytosol] + H2O [cytosol] + L-methionine-R-sulfoxide [extracellular space] => ADP [cytosol] + H+ [cytosol] + L-methionine-R-sulfoxide [cytosol] + phosphate [cytosol]. L-methionine R-oxide transport via ABC system, encoded by (OM1_RS12145 or OM1_RS11940) and (OM1_RS12150 or OM1_RS11945) and unknown gene.
- ATP [cytosol] + H2O [cytosol] + L-methionine [extracellular space] => ADP [cytosol] + H+ [cytosol] + L-methionine [cytosol] + phosphate [cytosol]. L-methionine transport via ABC system, encoded by 1138930.3.1091_25.peg or 1138930.3.1092_24.peg or 1138930.3.1093_23.peg or 1138930.3.1138_25.peg or 1138930.3.1139_24.peg or 1138930.3.1140_23.peg or 1138930.3.1809_23.peg.
- Menaquinone 8 [cytosol] <=> Menaquinone 8 [extracellular space]. Menaquinone Secretion/ Uptake (Menaquinone 8), no gene assigned.
- D-Mannitol [extracellular space] + Phosphoenolpyruvate [cytosol] => D-Mannitol 1-phosphate [cytosol] + Pyruvate [cytosol]. mannitol transport via PEP:Pyr PTS, encoded by OM1_RS18975 and (OM1_RS18285 or OM1_RS14550 or OM1_RS14530) and (OM1_RS14560 or OM1_RS14535) and (OM1_RS14560 or OM1_RS14535) and unknown gene.
- ATP [cytosol] + H2O [cytosol] + Mn2+ [extracellular space] => ADP [cytosol] + H+ [cytosol] + Mn2+ [cytosol] + phosphate [cytosol]. manganese transport via ABC system (EC 3.6.3.35), encoded by unknown gene and (OM1_RS15630 or OM1_RS12495) and (OM1_RS12490 or OM1_RS15635) and (OM1_RS12485 or OM1_RS15640).
- H+ [extracellular space] + Mn2+ [extracellular space] => H+ [cytosol] + Mn2+ [cytosol]. manganese transport in via proton symport, encoded by OM1_RS10945.
- Menaquinone 7 [cytosol] => Menaquinone 7 [extracellular space]. Menaquinone 7 secretion, no gene assigned.
- ATP [cytosol] + H2O [cytosol] + Nicotinate [extracellular space] => ADP [cytosol] + H+ [cytosol] + Nicotinate [cytosol] + phosphate [cytosol]. Nicotinic acid transport in via ABC transporter, encoded by 1138930.3.1577.peg.
- H+ [extracellular space] + Sodium [cytosol] <=> H+ [cytosol] + Sodium [extracellular space]. Sodium Proton Antiporter (H:Na Is 1:1), encoded by (OM1_RS08210 or OM1_RS06580) or ((OM1_RS06580 or OM1_RS08210) and unknown gene).
- Ammonium [extracellular space] <=> Ammonium [cytosol]. Transport of Ammonium ion (EC 3.2.1.18), no gene assigned.
- O2 [extracellular space] => O2 [cytosol]. O2 transport in via diffusion, no gene assigned.
- ATP [cytosol] + H2O [cytosol] + Lead [cytosol] => ADP [cytosol] + H+ [cytosol] + Lead [extracellular space] + phosphate [cytosol]. Lead (Pb+2) ABC transporter, encoded by OM1_RS07220 or OM1_RS10145 or OM1_RS19115 or OM1_RS10150.
- ATP [cytosol] + H2O [cytosol] + phosphate [extracellular space] => ADP [cytosol] + H+ [cytosol] + 2 phosphate [cytosol]. phosphate transport via ABC system (EC 3.6.3.27), encoded by (OM1_RS11080 or OM1_RS11075) and OM1_RS11085 and OM1_RS11090 and (OM1_RS10040 or OM1_RS11095).
- ATP [cytosol] + H2O [cytosol] + (R)-Pantothenate [extracellular space] => ADP [cytosol] + H+ [cytosol] + phosphate [cytosol] + (R)-Pantothenate [cytosol]. Pantothenate transport via ECF transporter, encoded by 1138930.3.1044.peg or 1138930.3.334.peg.
- ATP [cytosol] + H2O [cytosol] + L-proline [extracellular space] => ADP [cytosol] + H+ [cytosol] + phosphate [cytosol] + L-proline [cytosol]. L-proline transport via ABC system, encoded by OM1_RS06785 or OM1_RS06780.
- ATP [cytosol] + H2O [cytosol] + Putrescine [extracellular space] => ADP [cytosol] + H+ [cytosol] + phosphate [cytosol] + Putrescine [cytosol]. Putrescine-ABC transport (EC 3.6.3.31), encoded by unknown gene and OM1_RS11685 and unknown genes and OM1_RS11675 and OM1_RS11670 and OM1_RS11680.
- ATP [cytosol] + H2O [cytosol] + Ubiquinone-8 [extracellular space] => ADP [cytosol] + H+ [cytosol] + phosphate [cytosol] + Ubiquinone-8 [cytosol]. Ubiquinone-8 uptake via ABC transporter, no gene assigned.
- H+ [extracellular space] + Riboflavin [extracellular space] <=> H+ [cytosol] + Riboflavin [cytosol]. riboflavin transport in via proton symport reversible, encoded by OM1_RS06480.
- ATP [cytosol] + H2O [cytosol] + Riboflavin [extracellular space] => ADP [cytosol] + H+ [cytosol] + phosphate [cytosol] + Riboflavin [cytosol]. Riboflavin Transport (ATP Dependent), encoded by 1138930.3.90.peg.
- Phosphoenolpyruvate [cytosol] + Salicin [extracellular space] => Pyruvate [cytosol] + Salicin 6-phosphate [cytosol]. salicin transport via PEP:Pyr PTS, encoded by (OM1_RS10920 or OM1_RS18195 or OM1_RS16555 or OM1_RS12040) and (OM1_RS12040 or OM1_RS18195 or OM1_RS16555 or OM1_RS10920) and OM1_RS18975 and unknown gene and (OM1_RS12040 or OM1_RS18195 or OM1_RS16555 or OM1_RS10920).
- Phosphoenolpyruvate [cytosol] + D-glucitol [extracellular space] => Pyruvate [cytosol] + D-Sorbitol 6-phosphate [cytosol]. D sorbitol transport via PEPPyr PTS, encoded by unknown gene and OM1_RS18975 and unknown genes and (OM1_RS14610 or OM1_RS08570).
- H+ [extracellular space] + L-serine [extracellular space] <=> H+ [cytosol] + L-serine [cytosol]. L-serine reversible transport via proton symport, encoded by OM1_RS18350 or OM1_RS13235.
- ATP [cytosol] + H2O [cytosol] + Siroheme [extracellular space] => ADP [cytosol] + H+ [cytosol] + phosphate [cytosol] + Siroheme [cytosol]. Siroheme transport via ABC system, no gene assigned.
- H+ [extracellular space] + sulfate [extracellular space] <=> H+ [cytosol] + sulfate [cytosol]. sulfate transport in via proton symport, encoded by OM1_RS16970.
- ATP [cytosol] + H2O [cytosol] + Spermidine [extracellular space] => ADP [cytosol] + H+ [cytosol] + phosphate [cytosol] + Spermidine [cytosol]. spermidine transport via ABC system (EC 3.6.3.31), encoded by OM1_RS11675 and unknown gene and OM1_RS11670 and OM1_RS11680 and unknown genes and OM1_RS11685.
- H+ [extracellular space] + Succinate [extracellular space] <=> H+ [cytosol] + Succinate [cytosol]. succinate transport via proton symport, no gene assigned.
- Phosphoenolpyruvate [cytosol] + Sucrose [extracellular space] => Pyruvate [cytosol] + Sucrose 6-phosphate [cytosol]. sucrose transport via PEP:Pyr PTS (EC 2.7.1.69), encoded by unknown gene and (OM1_RS11880 or OM1_RS09810) and OM1_RS18975 and (OM1_RS09810 or OM1_RS11880).
- ATP [cytosol] + H2O [cytosol] + Thiamin [extracellular space] => ADP [cytosol] + H+ [cytosol] + phosphate [cytosol] + Thiamin [cytosol]. thiamine transport via ABC system, encoded by 1138930.3.154_24.peg or 1138930.3.155_23.peg or 1138930.3.156_25.peg.
- H+ [extracellular space] + L-threonine [extracellular space] <=> H+ [cytosol] + L-threonine [cytosol]. L-threonine reversible transport via proton symport, no gene assigned.
- Phosphoenolpyruvate [cytosol] + Trehalose [extracellular space] => Pyruvate [cytosol] + alpha,alpha-Trehalose 6-phosphate [cytosol]. trehalose transport via PEP:Pyr PTS (EC 2.7.1.69), encoded by unknown gene and OM1_RS13285 and OM1_RS18975 and OM1_RS13285.
- H+ [extracellular space] + L-tryptophan [extracellular space] <=> H+ [cytosol] + L-tryptophan [cytosol]. L-tryptophan reversible transport via proton symport, no gene assigned.
- H+ [extracellular space] + Tyramine [extracellular space] <=> H+ [cytosol] + Tyramine [cytosol]. Tyramine transport in via proton symport reversible, no gene assigned.
- H+ [extracellular space] + L-tyrosine [extracellular space] <=> H+ [cytosol] + L-tyrosine [cytosol]. L-tyrosine reversible transport via proton symport, encoded by 1138930.3.2433.peg.
- H+ [extracellular space] + uracil [extracellular space] => H+ [cytosol] + uracil [cytosol]. uracil transport in via proton symport, encoded by OM1_RS07720.
- H+ [extracellular space] + L-valine [extracellular space] <=> H+ [cytosol] + L-valine [cytosol]. L-valine reversible transport via proton symport, encoded by OM1_RS13245 or OM1_RS10865.
- Sodium [extracellular space] + L-valine [extracellular space] => Sodium [cytosol] + L-valine [cytosol]. L-Valine Transport in via Sodium Symport, encoded by 1138930.3.1360_27.peg.
- H+ [extracellular space] + Xanthine [extracellular space] => H+ [cytosol] + Xanthine [cytosol]. xanthine transport in via proton symport, encoded by 1138930.3.188.peg.
- aldehydo-D-xylose [extracellular space] <=> aldehydo-D-xylose [cytosol]. D-Xylose Reversible Transport, encoded by OM1_RS14655.
- Chloride [extracellular space] <=> Chloride [cytosol]. Major Facilitator(MFS) TCDB:2.A.1.14.6, encoded by OM1_RS10225.
- 7-Aminoclonazepam [extracellular space] <=> 7-Aminoclonazepam [cytosol]. 7-Aminoclonazepam transport, reversible, hypothetical reaction, no gene assigned.
- 7-Amino Nitrozepam [extracellular space] <=> 7-Amino Nitrozepam [cytosol]. 7-Amino Nitrozepam transport, reversible, hypothetical reaction, no gene assigned.
- Chloramphenicol [extracellular space] <=> Chloramphenicol [cytosol]. Chloramphenicol transport, reversible, hypothetical reaction, no gene assigned.
- Clonazepam [extracellular space] <=> Clonazepam [cytosol]. Clonazepam transport, reversible, hypothetical reaction, no gene assigned.
- 1,4-Dihydroxy-2-naphthoate [extracellular space] <=> 1,4-Dihydroxy-2-naphthoate [cytosol]. Transport of 1,4-Dihydroxy-2-naphthoate, hypothetical reaction, no gene assigned.
- Nitrosochloramphenicol [extracellular space] <=> Nitrosochloramphenicol [cytosol]. Nitrosochloramphenicol transport, reversible, hypothetical reaction, no gene assigned.
- Nitrazepam, Benzalin, Neozepam [extracellular space] <=> Nitrazepam, Benzalin, Neozepam [cytosol]. Nitrazepam transport, reversible, hypothetical reaction, no gene assigned.
- ATP [cytosol] + Cu2+ [extracellular space] + H2O [cytosol] => ADP [cytosol] + Cu2+ [cytosol] + H+ [cytosol] + phosphate [cytosol]. Copper transport via ABC system (EC 3.6.3.4), encoded by OM1_RS10145 or OM1_RS07220 or OM1_RS10150 or OM1_RS19115.
- ATP [cytosol] + Cu2+ [cytosol] + H2O [cytosol] => ADP [cytosol] + Cu2+ [extracellular space] + H+ [cytosol] + phosphate [cytosol]. Copper export via ATPase (EC 3.6.3, 3.6.3.4), encoded by OM1_RS10145 or OM1_RS07220 or OM1_RS10150 or OM1_RS19115.
- ATP [cytosol] + Folate [cytosol] + H2O [cytosol] => ADP [cytosol] + Folate [extracellular space] + H+ [cytosol] + phosphate [cytosol]. Folate Transport by ABCa11, encoded by 1138930.3.122_25.peg or 1138930.3.1420_26.peg or 1138930.3.1421_27.peg or 1138930.3.1422_27.peg or 1138930.3.1574_25.peg.
- Folate [extracellular space] + H+ [extracellular space] <=> Folate [cytosol] + H+ [cytosol]. Folate Transport via Proton Symport, no gene assigned.
- ATP [cytosol] + H2O [cytosol] + magnesium [extracellular space] => ADP [cytosol] + H+ [cytosol] + magnesium [cytosol] + phosphate [cytosol]. magnesium transport via ABC system (EC 3.6.3.2), no gene assigned.
- magnesium [cytosol] <=> magnesium [extracellular space]. magnesium transport in/out via permease (no H+), encoded by OM1_RS17100.
- ATP [cytosol] + H2O [cytosol] + D-ribose [cytosol] => ADP [cytosol] + H+ [cytosol] + phosphate [cytosol] + D-ribose [extracellular space]. D-ribose transport out via ABC system, encoded by unknown genes and OM1_RS17845 and unknown gene.
- ATP [cytosol] + H2O [cytosol] + D-ribose [extracellular space] => ADP [cytosol] + H+ [cytosol] + phosphate [cytosol] + D-ribose [cytosol]. D-ribose transport via ABC system (EC 3.6.3.17), encoded by unknown gene and OM1_RS17845 and unknown genes.

Genes: OM1_RS06080, OM1_RS16050, OM1_RS18975, 1138930.3.412_58.peg, OM1_RS13490, OM1_RS14340, OM1_RS14350, OM1_RS13480, OM1_RS13495, OM1_RS14345, OM1_RS13475, OM1_RS14365, 1138930.3.1087.peg, 1138930.3.1358.peg, 1138930.3.2432.peg, OM1_RS12040, OM1_RS18195, OM1_RS16555, OM1_RS10920, OM1_RS18620, OM1_RS18630, OM1_RS18625, OM1_RS14290, OM1_RS07065, OM1_RS07070, OM1_RS07075, OM1_RS14655, OM1_RS14830, OM1_RS14825, 1138930.3.1380_16.peg, OM1_RS07220, OM1_RS10145, OM1_RS19115, OM1_RS10150, OM1_RS18860, OM1_RS06310, OM1_RS18595, OM1_RS10415, OM1_RS17230, OM1_RS10410, OM1_RS10460, OM1_RS10480, OM1_RS06095, OM1_RS19490, OM1_RS10390, OM1_RS14755, OM1_RS10475, OM1_RS10405, OM1_RS17225, OM1_RS18585, OM1_RS10470, OM1_RS17220, OM1_RS11140, OM1_RS10400, OM1_RS18575, OM1_RS13025, OM1_RS13035, OM1_RS13030, OM1_RS13020, OM1_RS15400, OM1_RS14500, OM1_RS17100, OM1_RS13235, OM1_RS18350, 1138930.3.2433.peg, 1138930.3.2365.peg, OM1_RS17845, OM1_RS14845, OM1_RS13425, OM1_RS13440, OM1_RS13430, 1138930.3.122_25.peg, 1138930.3.1420_26.peg, 1138930.3.1421_27.peg, 1138930.3.1422_27.peg, 1138930.3.1574_25.peg, OM1_RS13325, OM1_RS16775, OM1_RS16780, OM1_RS08925, OM1_RS06270, OM1_RS06275, OM1_RS06280, OM1_RS18000, OM1_RS09100, OM1_RS07400, OM1_RS08280, OM1_RS06785, OM1_RS06780, OM1_RS13370, OM1_RS18150, 1138930.3.1087_7.peg, 1138930.3.1358_7.peg, 1138930.3.2432_7.peg, 1138930.3.1212_16.peg, 1138930.3.401.peg, OM1_RS18215, OM1_RS19150, OM1_RS13245, OM1_RS10865, 1138930.3.1360_27.peg, OM1_RS11400, OM1_RS14510, OM1_RS18840, OM1_RS13810, OM1_RS13815, OM1_RS12360, 1138930.3.1357_25.peg, OM1_RS19355, OM1_RS19350, OM1_RS08115, OM1_RS08110, OM1_RS14680, OM1_RS08120, OM1_RS09785, OM1_RS14240, OM1_RS17015, OM1_RS14245, OM1_RS17010, OM1_RS09780, OM1_RS14250, OM1_RS17000, OM1_RS17005, OM1_RS14255, OM1_RS11945, OM1_RS12150, OM1_RS12145, OM1_RS11940, 1138930.3.1091_25.peg, 1138930.3.1092_24.peg, 1138930.3.1093_23.peg, 1138930.3.1138_25.peg, 1138930.3.1139_24.peg, 1138930.3.1140_23.peg, 1138930.3.1809_23.peg, OM1_RS18285, OM1_RS14550, OM1_RS14530, OM1_RS14560, OM1_RS14535, OM1_RS15630, OM1_RS12495, OM1_RS12490, OM1_RS15635, OM1_RS12485, OM1_RS15640, OM1_RS10945, 1138930.3.1577.peg, OM1_RS08210, OM1_RS06580, OM1_RS11080, OM1_RS11075, OM1_RS11085, OM1_RS11090, OM1_RS10040, OM1_RS11095, 1138930.3.1044.peg, 1138930.3.334.peg, OM1_RS11685, OM1_RS11675, OM1_RS11670, OM1_RS11680, OM1_RS06480, 1138930.3.90.peg, OM1_RS14610, OM1_RS08570, OM1_RS16970, OM1_RS11880, OM1_RS09810, 1138930.3.154_24.peg, 1138930.3.155_23.peg, 1138930.3.156_25.peg, OM1_RS13285, OM1_RS07720, 1138930.3.188.peg, OM1_RS16245, OM1_RS16255, OM1_RS16250, 1138930.3.1077.peg, 1138930.3.1155.peg, 1138930.3.92.peg, OM1_RS10225

Subsystem: Transport, extracellular